Valine, leucine, and isoleucine metabolism in Escherichia coli str K 12 substr DH10B
Subsystem of AGORA2 Escherichia coli str K 12 substr DH10B, a genome-scale metabolic model of Escherichia coli str K 12 substr DH10B, version 2.01. It holds 28 reactions and 21 genes.

1. acyl-CoA dehydrogenase (Isobutiryl-CoA), EC 1.3.8.1
   2 isobutyryl-CoA(4-) + O2 → 2 2-Methylprop-2-enoyl-CoA + 2 H2O  (cytosol)
   Genes: ECDH10B_RS01025
   MetaNetX MNXR428

2. dihydroxy-acid dehydratase (2,3-dihydroxy-3-methylbutanoate), EC 4.2.1.9
   (R)-2,3-Dihydroxy-3-methylbutanoate → 3-methyl-2-oxobutanoate + H2O  (cytosol)
   Genes: 316385.7.3989.peg
   MetaNetX MNXR68691

3. 2-isopropylmalate synthase, EC 4.1.3.12
   3-methyl-2-oxobutanoate + Acetyl-CoA + H2O → 3-Carboxy-3-hydroxy-4-methylpentanoate + CoA + H+  (cytosol)

4. 2-isopropylmalate hydratase, EC 4.2.1.33
   2-Isopropylmaleate + H2O ⇌ 3-Carboxy-3-hydroxy-4-methylpentanoate  (cytosol)
   MetaNetX MNXR3133

5. Valine Transaminase, EC 2.6.1.42, 2.6.1.6
   2-Oxoglutarate + L-valine ⇌ 3-methyl-2-oxobutanoate + L-glutamate  (cytosol)
   Genes: 316385.7.3988_18.peg
   KEGG R01214; MetaNetX MNXR96230

6. Valine-pyruvate aminotransferase, reversible, EC 2.6.1.66
   Pyruvate + L-valine ⇌ 3-methyl-2-oxobutanoate + L-alanine  (cytosol)
   Genes: 316385.7.3787.peg
   MetaNetX MNXR5342

7. Isoleucine Transaminase, EC 2.6.1.42
   2-Oxoglutarate + L-isoleucine ⇌ 3-methyl-2-oxopentanoate + L-glutamate  (cytosol)
   Genes: 316385.7.3988_18.peg
   Rhea 24804; KEGG R02199; MetaNetX MNXR96228

8. 2-oxoisovalerate dehydrogenase (acylating; 3-methyl-2-oxopentanoate), EC 1.2.1.25
   3-methyl-2-oxopentanoate + CoA + NAD+ → 2-methylbutanoyl-CoA(4-) + CO2 + NADH  (cytosol)
   MetaNetX MNXR79602

9. (S)-2-methylbutanoyl-CoA:oxygen 2,3-oxidoreductase, EC 1.3.8.1
   2 2-methylbutanoyl-CoA(4-) + O2 → 2 2-methylcrotonoyl-CoA(4-) + 2 H2O  (cytosol)
   Genes: ECDH10B_RS01025
   MetaNetX MNXR79601

10. Leucine Transaminase, EC 2.6.1.42, 2.6.1.6, 2.6.1.67
   2-Oxoglutarate + L-leucine ⇌ 4-methyl-2-oxopentanoate + L-glutamate  (cytosol)
   Genes: 316385.7.3988_18.peg
   Rhea 18324; KEGG R01090; MetaNetX MNXR96229

11. 2-oxoisovalerate dehydrogenase (acylating; 4-methyl-2-oxopentaoate), EC 1.2.1.25
   4-methyl-2-oxopentanoate + CoA + NAD+ ⇌ CO2 + Isovaleryl-CoA + NADH  (cytosol)
   MetaNetX MNXR3955

12. 3 hydroxyisobutyrate dehydrogenase, EC 1.1.1.31
   3-hydroxy-2-methylpropanoate + NAD+ → 2-methyl-3-oxopropanoate + H+ + NADH  (cytosol)
   Genes: ECDH10B_RS12725 or ECDH10B_RS20525
   MetaNetX MNXR2960

13. 3-isopropylmalate dehydrogenase (EC 1.1.1.85)
   3-Carboxy-2-hydroxy-4-methylpentanoate + NAD+ ⇌ 3-Carboxy-4-methyl-2-oxopentanoate + H+ + NADH  (cytosol)
   MetaNetX MNXR3132

14. 2-Oxo-4-methyl-3-carboxypentanoate decarboxylation, EC 1.1.1.85
   3-Carboxy-4-methyl-2-oxopentanoate + H+ → 4-methyl-2-oxopentanoate + CO2  (cytosol)
   MetaNetX MNXR3962

15. 3-isopropylmalate dehydratase, EC 4.2.1.33
   3-Carboxy-2-hydroxy-4-methylpentanoate ⇌ 2-Isopropylmaleate + H2O  (cytosol)
   MetaNetX MNXR3134

16. ketol-acid reductoisomerase (2,3-dihydroxy-3-methylbutanoate), EC 1.1.1.86
   (R)-2,3-Dihydroxy-3-methylbutanoate + NADP+ ⇌ (S)-2-Acetolactate + H+ + NADPH  (cytosol)
   Genes: 316385.7.3992.peg
   MetaNetX MNXR69294

17. 2-Acetolactate pyruvate-lyase (carboxylating), EC 2.2.1.6
   (S)-2-Acetolactate + Thiamine diphosphate ⇌ Hydroxy ethyl Thiamin diphosphate + Pyruvate  (cytosol)
   Genes: 316385.7.3891_7.peg or 316385.7.3892_6.peg or 316385.7.3985_6.peg or 316385.7.3986_6.peg or 316385.7.3987_7.peg
   MetaNetX MNXR70454

18. (S)-2-Aceto-2-hydroxybutanoate pyruvate-lyase (carboxylating), EC 2.2.1.6
   2-Oxobutanoate + Hydroxy ethyl Thiamin diphosphate ⇌ (S)-2-Aceto-2-hydroxybutanoate + Thiamine diphosphate  (cytosol)
   Genes: 316385.7.3891_7.peg or 316385.7.3892_6.peg or 316385.7.3985_6.peg or 316385.7.3986_6.peg or 316385.7.3987_7.peg
   MetaNetX MNXR79679

19. (S)-2-Aceto-2-hydroxybutanoate isomerase, EC 1.1.1.86, 5.4.99.3
   (S)-2-Aceto-2-hydroxybutanoate ⇌ (R)-3-Hydroxy-3-methyl-2-oxopentanoate  (cytosol)
   Genes: ECDH10B_RS20170
   MetaNetX MNXR76597

20. (R)-2,3-Dihydroxy-3-methylpentanoate:NADP+ oxidoreductase, EC 1.1.1.86
   (R)-2,3-Dihydroxy-3-methylpentanoate + NADP+ ⇌ (R)-3-Hydroxy-3-methyl-2-oxopentanoate + H+ + NADPH  (cytosol)
   Genes: ECDH10B_RS20170
   MetaNetX MNXR83171

21. ketol-acid reductoisomerase (2-Acetolactate), EC 1.1.1.86
   (S)-2-Aceto-2-hydroxybutanoate + H+ + NADPH ⇌ (R)-2,3-Dihydroxy-3-methylpentanoate + NADP+  (cytosol)
   Genes: 316385.7.3992.peg

22. Dihydroxy-acid dehydratase (2,3-dihydroxy-3-methylpentanoate), EC 4.2.1.9
   (R)-2,3-Dihydroxy-3-methylpentanoate → 3-methyl-2-oxopentanoate + H2O  (cytosol)
   Genes: 316385.7.3989.peg
   MetaNetX MNXR79704

23. pyruvatethiamin diphosphate acetaldehydetransferase, EC 2.2.1.6
   H+ + Pyruvate + Thiamine diphosphate → CO2 + Hydroxy ethyl Thiamin diphosphate  (cytosol)
   Genes: (ECDH10B_RS19625 and (ECDH10B_RS20145 or ECDH10B_RS19620)) or ECDH10B_RS00475
   MetaNetX MNXR73600

24. Lipoamide synthase, EC 1.2.4.1
   S-Acetyldihydrolipoamide + Thiamine diphosphate → Hydroxy ethyl Thiamin diphosphate + lipoamide  (cytosol)
   Genes: ECDH10B_RS00475
   MetaNetX MNXR79609

25. (S)-2-Acetolactate isomerase, EC 5.4.99.3, 1.1.1.86
   (S)-2-Acetolactate ⇌ 2-Oxo-3-hydroxyisovalerate  (cytosol)
   Genes: 316385.7.3992.peg
   MetaNetX MNXR74397

26. ketol-acid reductoisomerase (2,3-dihydroxy-3-methylbutanoate), EC 1.1.1.86
   (R)-2,3-Dihydroxy-3-methylbutanoate + NADP+ ⇌ 2-Oxo-3-hydroxyisovalerate + H+ + NADPH  (cytosol)
   Genes: 316385.7.3992.peg
   MetaNetX MNXR74267

27. 2-Methylacetyl-CoA thiolase, EC 2.3.1.16
   2-methylacetoacetyl-CoA(4-) + CoA → Acetyl-CoA + Propanoyl-CoA  (cytosol)
   Genes: ECDH10B_RS12120 or ECDH10B_RS12730 or ECDH10B_RS20520
   MetaNetX MNXR342

28. Methylmalonyl Coenzyme A Decarboxylase, EC 4.1.1.9
   H+ + (S)-methylmalonyl-CoA(5-) → CO2 + Propanoyl-CoA  (cytosol)
   Genes: ECDH10B_RS15695
   MetaNetX MNXR74464